One subsystem of AGORA 1.03 Enterobacter asburiae LF7a, a genome-scale metabolic model of Enterobacter asburiae LF7a: 140 reactions and 14 genes.

reaction | equation | compartment | EC | gene rule | PMID
3-hydroxyacyl-[acyl-carrier-protein] dehydratase (n-C12:1) | (R)-3-hydroxy-cis-dodec-5-enoyl-[acyl-carrier protein] -> H2O + trans-3-cis-5-dodecenoyl-[acyl-carrier protein] | cytosol | 4.2.1.61 | - | -
enoyl-[acyl-carrier-protein] reductase (NADH) (n-C12:1) | H+ + NADH + trans-3-cis-5-dodecenoyl-[acyl-carrier protein] -> cis-dodec-5-enoyl-[acyl-carrier protein] (n-C12:1) + NAD+ | cytosol | 1.3.1.9 | - | -
3-oxoacyl-[acyl-carrier-protein] synthase (n-C14:1) | cis-dodec-5-enoyl-[acyl-carrier protein] (n-C12:1) + H+ + Malonyl-[acyl-carrier protein] -> 3-oxo-cis-myristol-7-eoyl-[acyl-carrier protein] + acyl carrier protein + CO2 | cytosol | 2.3.1.41 | - | -
acyl-[acyl-carrier-protein] synthetase  (n-C12:0) | acyl carrier protein + ATP + laurate -> AMP + Dodecanoyl-ACP (n-C12:0ACP) + Diphosphate | cytosol | 6.2.1. | - | -
3-oxoacyl-[acyl-carrier-protein] synthase (n-C14:0) | Dodecanoyl-ACP (n-C12:0ACP) + H+ + Malonyl-[acyl-carrier protein] -> 3-Oxotetradecanoyl-[acyl-carrier protein] + acyl carrier protein + CO2 | cytosol | 2.3.1.86 | (g.27062.CDS.1775 and g.27062.CDS.1626) or g.27062.CDS.3714 | -
3-oxoacyl-[acyl-carrier-protein] reductase (n-C14:0) | 3-Oxotetradecanoyl-[acyl-carrier protein] + H+ + NADPH <-> (R)-3-Hydroxytetradecanoyl-[acyl-carrier protein] + NADP+ | cytosol | 1.1.1.100, 2.3.1.-, 2.3.1.85 | g.27062.CDS.3073 or g.27062.CDS.2746 or g.27062.CDS.1032 or g.27062.CDS.1360 or g.27062.CDS.2772 or g.27062.CDS.2869 | -
3-hydroxyacyl-[acyl-carrier-protein] dehydratase (n-C14:0) | (R)-3-Hydroxytetradecanoyl-[acyl-carrier protein] -> H2O + trans-Tetradec-2-enoyl-[acyl-carrier protein] | cytosol | 2.3.1.-, 2.3.1.85, 2.3.1.86 | g.27062.CDS.1004 | -
enoyl-[acyl-carrier-protein] reductase (NADH) (n-C14:0) | H+ + NADH + trans-Tetradec-2-enoyl-[acyl-carrier protein] -> Myristoyl-ACP (n-C14:0ACP) + NAD+ | cytosol | 2.3.1.- | g.27062.CDS.2095 | -
3-oxoacyl-[acyl-carrier-protein] synthase (n-C16:0) | H+ + Malonyl-[acyl-carrier protein] + Myristoyl-ACP (n-C14:0ACP) -> 3-Oxohexadecanoyl-[acyl-carrier protein] + acyl carrier protein + CO2 | cytosol | 2.3.1.86 | (g.27062.CDS.1626 and g.27062.CDS.1775) or g.27062.CDS.3714 | -
3-oxoacyl-[acyl-carrier-protein] reductase (n-C16:0) | 3-Oxohexadecanoyl-[acyl-carrier protein] + H+ + NADPH <-> R-3-hydroxypalmitoyl-[acyl-carrier protein] + NADP+ | cytosol | 1.1.1.100, 2.3.1.-, 2.3.1.85 | g.27062.CDS.1032 or g.27062.CDS.3073 or g.27062.CDS.2746 or g.27062.CDS.2869 or g.27062.CDS.2772 or g.27062.CDS.1360 | -
3-hydroxyacyl-[acyl-carrier-protein] dehydratase (n-C16:0) | R-3-hydroxypalmitoyl-[acyl-carrier protein] -> H2O + trans-Hexadec-2-enoyl-[acyl-carrier protein] | cytosol | 2.3.1.-, 2.3.1.85, 2.3.1.86 | g.27062.CDS.1004 | -
enoyl-[acyl-carrier-protein] reductase (NADH) (n-C16:0) | H+ + NADH + trans-Hexadec-2-enoyl-[acyl-carrier protein] -> NAD+ + Palmitoyl-ACP (n-C16:0ACP) | cytosol | 1.3.1.9 | g.27062.CDS.2095 | -
3-oxoacyl-[acyl-carrier-protein] synthase (n-C18:0) | H+ + Malonyl-[acyl-carrier protein] + Palmitoyl-ACP (n-C16:0ACP) -> 3-Oxooctadecanoyl-[acyl-carrier protein] + acyl carrier protein + CO2 | cytosol | 2.3.1.41 | g.27062.CDS.1626 and g.27062.CDS.1775 | -
3-oxoacyl-[acyl-carrier-protein] reductase (n-C18:0) | 3-Oxooctadecanoyl-[acyl-carrier protein] + H+ + NADPH <-> (R)-3-Hydroxyoctadecanoyl-[acyl-carrier protein] + NADP+ | cytosol | 1.1.1.100 | g.27062.CDS.2772 or g.27062.CDS.2869 or g.27062.CDS.1360 or g.27062.CDS.1032 or g.27062.CDS.2746 or g.27062.CDS.3073 | -
3-hydroxyacyl-[acyl-carrier-protein] dehydratase (n-C18:0) | (R)-3-Hydroxyoctadecanoyl-[acyl-carrier protein] -> H2O + trans-octadec-2-enoyl-[acyl-carrier protein] | cytosol | 2.3.1.-, 4.2.1.-, 4.2.1.61 | - | -
enoyl-[acyl-carrier-protein] reductase (NADH) (n-C18:0) | H+ + NADH + trans-octadec-2-enoyl-[acyl-carrier protein] -> NAD+ + Octadecanoyl-ACP (n-C18:0ACP) | cytosol | 1.3.1.9 | g.27062.CDS.2095 | -
3-hydroxy-palmetoyl-ACP synthesis | 2 H+ + Malonyl-[acyl-carrier protein] + Myristoyl-ACP (n-C14:0ACP) + NADPH -> R-3-hydroxypalmitoyl-[acyl-carrier protein] + acyl carrier protein + CO2 + NADP+ | cytosol | - | - | -
3-hydroxyacyl-[acyl-carrier-protein] dehydratase (n-C14:1) | (R)-3-hydroxy-cis-myristol-7-eoyl-[acyl-carrier protein] -> H2O + trans-3-cis-7-myristoleoyl-[acyl-carrier protein] | cytosol | 4.2.1.61 | - | -
enoyl-[acyl-carrier-protein] reductase (NADH) (n-C14:1) | H+ + NADH + trans-3-cis-7-myristoleoyl-[acyl-carrier protein] -> NAD+ + cis-tetradec-7-enoyl-[acyl-carrier protein] (n-C14:1) | cytosol | 1.3.1.9 | - | -
3-oxoacyl-[acyl-carrier-protein] synthase (n-C16:1) | H+ + Malonyl-[acyl-carrier protein] + cis-tetradec-7-enoyl-[acyl-carrier protein] (n-C14:1) -> 3-oxo-cis-palm-9-eoyl-[acyl-carrier protein] + acyl carrier protein + CO2 | cytosol | 2.3.1.41 | - | -
3-hydroxyacyl-[acyl-carrier-protein] dehydratase (n-C16:1) | (R)-3-hydroxy-cis-palm-9-eoyl-[acyl-carrier protein] -> H2O + trans-3-cis-9-palmitoleoyl-[acyl-carrier protein] | cytosol | 4.2.1.61 | - | -
enoyl-[acyl-carrier-protein] reductase (NADH) (n-C16:1) | H+ + NADH + trans-3-cis-9-palmitoleoyl-[acyl-carrier protein] -> cis-hexadec-9-enoyl-[acyl-carrier protein] (n-C16:1) + NAD+ | cytosol | 1.3.1.9 | - | -
3-oxoacyl-[acyl-carrier-protein] synthase (n-C18:1) | H+ + cis-hexadec-9-enoyl-[acyl-carrier protein] (n-C16:1) + Malonyl-[acyl-carrier protein] -> 3-oxo-cis-vacc-11-enoyl-[acyl-carrier protein] + acyl carrier protein + CO2 | cytosol | 2.3.1.179 | - | -
3-hydroxyacyl-[acyl-carrier-protein] dehydratase (n-C18:1) | (R)-3-hydroxy-cis-vacc-11-enoyl-[acyl-carrier protein] -> H2O + trans-3-cis-11-vacceoyl-[acyl-carrier protein] | cytosol | 4.2.1.61 | - | -
enoyl-[acyl-carrier-protein] reductase (NADH) (n-C18:1) | H+ + NADH + trans-3-cis-11-vacceoyl-[acyl-carrier protein] -> NAD+ + cis-octadec-11-enoyl-[acyl-carrier protein] (n-C18:1) | cytosol | 1.3.1.9 | - | -
3-oxoacyl-[acyl-carrier-protein] synthase (n-C12:1) | cis-dec-3-enoyl-[acyl-carrier protein] (n-C10:1) + H+ + Malonyl-[acyl-carrier protein] -> 3-oxo-cis-dodec-5-enoyl-[acyl-carrier protein] + acyl carrier protein + CO2 | cytosol | 2.3.1.41 | - | -
2-methylpropionyl-ACPmalonyl-[acyl-carrier-protein] C-acyltransferase (decarboxylating) | 2-methylpropionyl-ACP,isobutyryl-ACP + H+ + Malonyl-[acyl-carrier protein] -> 4-methyl-3-oxo-pentanoyl-ACP + acyl carrier protein + CO2 | cytosol | - | g.27062.CDS.1626 and g.27062.CDS.1775 | -
4-methyl-3-oxo-pentanoyl-ACPNADP+ oxidoreductase | 4-methyl-3-oxo-pentanoyl-ACP + H+ + NADPH <-> 4-methyl-3-hydroxy-pentanoyl-ACP + NADP+ | cytosol | - | g.27062.CDS.1360 or g.27062.CDS.2869 or g.27062.CDS.2772 or g.27062.CDS.3073 or g.27062.CDS.2746 or g.27062.CDS.1032 | -
3-methylbutanoyl-ACPmalonyl-[acyl-carrier-protein] C-acyltransferase (decarboxylating) | 3-methylbutanoyl-ACP,isovaleryl-ACP + H+ + Malonyl-[acyl-carrier protein] -> 5-methyl-3-oxo-hexanoyl-ACP + acyl carrier protein + CO2 | cytosol | - | g.27062.CDS.1775 and g.27062.CDS.1626 | -
5-methyl-3-oxo-hexanoyl-ACPNADP+ oxidoreductase | 5-methyl-3-oxo-hexanoyl-ACP + H+ + NADPH <-> 5-methyl-3-hydroxy-hexanoyl-ACP + NADP+ | cytosol | - | g.27062.CDS.3073 or g.27062.CDS.2746 or g.27062.CDS.1032 or g.27062.CDS.1360 or g.27062.CDS.2869 or g.27062.CDS.2772 | -
5-methyl-3-hydroxy-hexanoyl-ACP hydro-lyase | 5-methyl-3-hydroxy-hexanoyl-ACP -> 5-methyl-trans-hex-2-enoyl-ACP + H2O | cytosol | - | unknown gene | -
5-methyl-trans-hex-2-enoyl-ACPNAD+ oxidoreductase (A-specific) | 5-methyl-trans-hex-2-enoyl-ACP + H+ + NADH -> 5-methyl-hexanoyl-ACP + NAD+ | cytosol | - | g.27062.CDS.2095 | -
5-methyl-hexanoyl-ACPmalonyl-[acyl-carrier-protein] C-acyltransferase (decarboxylating) | 5-methyl-hexanoyl-ACP + H+ + Malonyl-[acyl-carrier protein] -> 7-methyl-3-oxo-octanoyl-ACP + acyl carrier protein + CO2 | cytosol | - | g.27062.CDS.1775 and g.27062.CDS.1626 | -
7-methyl-3-oxo-octanoyl-ACPNADP+ oxidoreductase | 7-methyl-3-oxo-octanoyl-ACP + H+ + NADPH <-> 7-methyl-3-hydroxy-octanoyl-ACP + NADP+ | cytosol | - | g.27062.CDS.1032 or g.27062.CDS.2746 or g.27062.CDS.3073 or g.27062.CDS.2772 or g.27062.CDS.2869 or g.27062.CDS.1360 | -
7-methyl-3-hydroxy-octanoyl-ACP hydro-lyase | 7-methyl-3-hydroxy-octanoyl-ACP -> 7-methyl-trans-oct-2-enoyl-ACP + H2O | cytosol | - | unknown gene | -
7-methyl-trans-oct-2-enoyl-ACPNAD+ oxidoreductase (A-specific) | 7-methyl-trans-oct-2-enoyl-ACP + H+ + NADH -> 7-methyl-octanoyl-ACP + NAD+ | cytosol | - | g.27062.CDS.2095 | -
7-methyl-octanoyl-ACPmalonyl-[acyl-carrier-protein] C-acyltransferase (decarboxylating) | 7-methyl-octanoyl-ACP + H+ + Malonyl-[acyl-carrier protein] -> 9-methyl-3-oxo-decanoyl-ACP + acyl carrier protein + CO2 | cytosol | - | g.27062.CDS.1626 and g.27062.CDS.1775 | -
9-methyl-3-oxo-decanoyl-ACPNADP+ oxidoreductase | 9-methyl-3-oxo-decanoyl-ACP + H+ + NADPH <-> 9-methyl-3-hydroxy-decanoyl-ACP + NADP+ | cytosol | - | g.27062.CDS.2746 or g.27062.CDS.3073 or g.27062.CDS.1032 or g.27062.CDS.1360 or g.27062.CDS.2869 or g.27062.CDS.2772 | -
9-methyl-3-hydroxy-decanoyl-ACP hydro-lyase | 9-methyl-3-hydroxy-decanoyl-ACP -> 9-methyl-trans-dec-2-enoyl-ACP + H2O | cytosol | - | unknown gene | -
9-methyl-trans-dec-2-enoyl-ACPNAD+ oxidoreductase (A-specific) | 9-methyl-trans-dec-2-enoyl-ACP + H+ + NADH -> 9-methyl-decanoyl-ACP + NAD+ | cytosol | - | g.27062.CDS.2095 | -
9-methyl-decanoyl-ACPmalonyl-[acyl-carrier-protein] C-acyltransferase (decarboxylating) | 9-methyl-decanoyl-ACP + H+ + Malonyl-[acyl-carrier protein] -> 11-methyl-3-oxo-dodecanoyl-ACP + acyl carrier protein + CO2 | cytosol | - | g.27062.CDS.1775 and g.27062.CDS.1626 | -
11-methyl-3-oxo-dodecanoyl-ACPNADP+ oxidoreductase | 11-methyl-3-oxo-dodecanoyl-ACP + H+ + NADPH <-> 11-methyl-3-hydroxy-dodecanoyl-ACP + NADP+ | cytosol | - | g.27062.CDS.2746 or g.27062.CDS.3073 or g.27062.CDS.1032 or g.27062.CDS.1360 or g.27062.CDS.2869 or g.27062.CDS.2772 | -
11-methyl-3-hydroxy-dodecanoyl-ACP hydro-lyase | 11-methyl-3-hydroxy-dodecanoyl-ACP -> 11-methyl-trans-dodec-2-enoyl-ACP + H2O | cytosol | - | unknown gene | -
11-methyl-trans-dodec-2-enoyl-ACPNAD+ oxidoreductase (A-specific) | 11-methyl-trans-dodec-2-enoyl-ACP + H+ + NADH -> 11-methyl-dodecanoyl-ACP + NAD+ | cytosol | - | g.27062.CDS.2095 | -
11-methyl-dodecanoyl-ACPmalonyl-[acyl-carrier-protein] C-acyltransferase (decarboxylating) | 11-methyl-dodecanoyl-ACP + H+ + Malonyl-[acyl-carrier protein] -> 13-methyl-3-oxo-tetra-decanoyl-ACP + acyl carrier protein + CO2 | cytosol | - | g.27062.CDS.1626 and g.27062.CDS.1775 | -
13-methyl-3-oxo-tetra-decanoyl-ACPNADP+ oxidoreductase | 13-methyl-3-oxo-tetra-decanoyl-ACP + H+ + NADPH <-> 13-methyl-3-hydroxy-tetra-decanoyl-ACP + NADP+ | cytosol | - | g.27062.CDS.2772 or g.27062.CDS.2869 or g.27062.CDS.1360 or g.27062.CDS.1032 or g.27062.CDS.3073 or g.27062.CDS.2746 | -
13-methyl-3-hydroxy-tetra-decanoyl-ACP hydro-lyase | 13-methyl-3-hydroxy-tetra-decanoyl-ACP -> 13-methyl-trans-tetra-dec-2-enoyl-ACP + H2O | cytosol | - | unknown gene | -
13-methyl-trans-tetra-dec-2-enoyl-ACPNAD+ oxidoreductase (A-specific) | 13-methyl-trans-tetra-dec-2-enoyl-ACP + H+ + NADH -> 13-methyl-tetra-decanoyl-ACP + NAD+ | cytosol | - | g.27062.CDS.2095 | -
13-methyl-tetra-decanoyl-ACPmalonyl-[acyl-carrier-protein] C-acyltransferase (decarboxylating) | 13-methyl-tetra-decanoyl-ACP + H+ + Malonyl-[acyl-carrier protein] -> 15-methyl-3-oxo-hexa-decanoyl-ACP + acyl carrier protein + CO2 | cytosol | - | g.27062.CDS.1626 and g.27062.CDS.1775 | -
15-methyl-3-oxo-hexa-decanoyl-ACPNADP+ oxidoreductase | 15-methyl-3-oxo-hexa-decanoyl-ACP + H+ + NADPH <-> 15-methyl-3-hydroxy-hexa-decanoyl-ACP + NADP+ | cytosol | - | g.27062.CDS.2869 or g.27062.CDS.2772 or g.27062.CDS.1360 or g.27062.CDS.1032 or g.27062.CDS.2746 or g.27062.CDS.3073 | -
15-methyl-3-hydroxy-hexa-decanoyl-ACP hydro-lyase | 15-methyl-3-hydroxy-hexa-decanoyl-ACP -> 15-methyl-trans-hexa-dec-2-enoyl-ACP + H2O | cytosol | - | unknown gene | -
15-methyl-trans-hexa-dec-2-enoyl-ACPNAD+ oxidoreductase (A-specific) | 15-methyl-trans-hexa-dec-2-enoyl-ACP + H+ + NADH -> 15-methyl-hexa-decanoyl-ACP + NAD+ | cytosol | - | g.27062.CDS.2095 | -
4-methyl-3-oxo-hexanoyl-ACPmalonyl-[acyl-carrier-protein] C-acyltransferase (decarboxylating) | 2-methylbutanoyl-ACP,2-methylbutyryl-ACP + H+ + Malonyl-[acyl-carrier protein] -> 4-methyl-3-oxo-hexanoyl-ACP + acyl carrier protein + CO2 | cytosol | - | g.27062.CDS.1626 and g.27062.CDS.1775 | -
4-methyl-3-oxo-hexanoyl-ACPNADP+ oxidoreductase | 4-methyl-3-oxo-hexanoyl-ACP + H+ + NADPH <-> 4-methyl-3-hydroxy-hexanoyl-ACP + NADP+ | cytosol | - | g.27062.CDS.2746 or g.27062.CDS.3073 or g.27062.CDS.1032 or g.27062.CDS.1360 or g.27062.CDS.2869 or g.27062.CDS.2772 | -
4-methyl-3-hydroxy-hexanoyl-ACP hydro-lyase | 4-methyl-3-hydroxy-hexanoyl-ACP -> 4-methyl-trans-hex-2-enoyl-ACP + H2O | cytosol | - | unknown gene | -
4-methyl-trans-hex-2-enoyl-ACPNAD+ oxidoreductase (A-specific) | 4-methyl-trans-hex-2-enoyl-ACP + H+ + NADH -> 4-methyl-hexanoyl-ACP + NAD+ | cytosol | - | g.27062.CDS.2095 | -
4-methyl-hexanoyl-ACPmalonyl-[acyl-carrier-protein] C-acyltransferase (decarboxylating) | 4-methyl-hexanoyl-ACP + H+ + Malonyl-[acyl-carrier protein] -> 6-methyl-3-oxo-octanoyl-ACP + acyl carrier protein + CO2 | cytosol | - | g.27062.CDS.1626 and g.27062.CDS.1775 | -
6-methyl-3-oxo-octanoyl-ACPNADP+ oxidoreductase | 6-methyl-3-oxo-octanoyl-ACP + H+ + NADPH <-> 6-methyl-3-hydroxy-octanoyl-ACP + NADP+ | cytosol | - | g.27062.CDS.3073 or g.27062.CDS.2746 or g.27062.CDS.1032 or g.27062.CDS.1360 or g.27062.CDS.2869 or g.27062.CDS.2772 | -
6-methyl-3-hydroxy-octanoyl-ACP hydro-lyase | 6-methyl-3-hydroxy-octanoyl-ACP -> 6-methyl-trans-oct-2-enoyl-ACP + H2O | cytosol | - | unknown gene | -
6-methyl-trans-oct-2-enoyl-ACPNAD+ oxidoreductase (A-specific) | 6-methyl-trans-oct-2-enoyl-ACP + H+ + NADH -> 6-methyl-octanoyl-ACP + NAD+ | cytosol | - | g.27062.CDS.2095 | -
6-methyl-octanoyl-ACPmalonyl-[acyl-carrier-protein] C-acyltransferase (decarboxylating) | 6-methyl-octanoyl-ACP + H+ + Malonyl-[acyl-carrier protein] -> 8-methyl-3-oxo-decanoyl-ACP + acyl carrier protein + CO2 | cytosol | - | g.27062.CDS.1775 and g.27062.CDS.1626 | -
8-methyl-3-oxo-decanoyl-ACPNADP+ oxidoreductase | 8-methyl-3-oxo-decanoyl-ACP + H+ + NADPH <-> 8-methyl-3-hydroxy-decanoyl-ACP + NADP+ | cytosol | - | g.27062.CDS.2869 or g.27062.CDS.2772 or g.27062.CDS.1360 or g.27062.CDS.1032 or g.27062.CDS.3073 or g.27062.CDS.2746 | -
8-methyl-3-hydroxy-decanoyl-ACP hydro-lyase | 8-methyl-3-hydroxy-decanoyl-ACP -> 8-methyl-trans-dec-2-enoyl-ACP + H2O | cytosol | - | unknown gene | -
8-methyl-trans-dec-2-enoyl-ACPNAD+ oxidoreductase (A-specific) | 8-methyl-trans-dec-2-enoyl-ACP + H+ + NADH -> 8-methyl-decanoyl-ACP + NAD+ | cytosol | - | g.27062.CDS.2095 | -
8-methyl-decanoyl-ACPmalonyl-[acyl-carrier-protein] C-acyltransferase (decarboxylating) | 8-methyl-decanoyl-ACP + H+ + Malonyl-[acyl-carrier protein] -> 10-methyl-3-oxo-dodecanoyl-ACP + acyl carrier protein + CO2 | cytosol | - | g.27062.CDS.1775 and g.27062.CDS.1626 | -
10-methyl-3-oxo-dodecanoyl-ACPNADP+ oxidoreductase | 10-methyl-3-oxo-dodecanoyl-ACP + H+ + NADPH <-> 10-methyl-3-hydroxy-dodecanoyl-ACP + NADP+ | cytosol | - | g.27062.CDS.1360 or g.27062.CDS.2772 or g.27062.CDS.2869 or g.27062.CDS.3073 or g.27062.CDS.2746 or g.27062.CDS.1032 | -
10-methyl-3-hydroxy-dodecanoyl-ACP hydro-lyase | 10-methyl-3-hydroxy-dodecanoyl-ACP -> 10-methyl-trans-dodec-2-enoyl-ACP + H2O | cytosol | - | unknown gene | -
10-methyl-trans-dodec-2-enoyl-ACPNAD+ oxidoreductase (A-specific) | 10-methyl-trans-dodec-2-enoyl-ACP + H+ + NADH -> 10-methyl-dodecanoyl-ACP + NAD+ | cytosol | - | g.27062.CDS.2095 | -
10-methyl-dodecanoyl-ACPmalonyl-[acyl-carrier-protein] C-acyltransferase (decarboxylating) | 10-methyl-dodecanoyl-ACP + H+ + Malonyl-[acyl-carrier protein] -> 12-methyl-3-oxo-tetra-decanoyl-ACP + acyl carrier protein + CO2 | cytosol | - | g.27062.CDS.1775 and g.27062.CDS.1626 | -
12-methyl-3-oxo-tetra-decanoyl-ACPNADP+ oxidoreductase | 12-methyl-3-oxo-tetra-decanoyl-ACP + H+ + NADPH <-> 12-methyl-3-hydroxy-tetra-decanoyl-ACP + NADP+ | cytosol | - | g.27062.CDS.2772 or g.27062.CDS.2869 or g.27062.CDS.1360 or g.27062.CDS.1032 or g.27062.CDS.3073 or g.27062.CDS.2746 | -
12-methyl-3-hydroxy-tetra-decanoyl-ACP hydro-lyase | 12-methyl-3-hydroxy-tetra-decanoyl-ACP -> 12-methyl-trans-tetra-dec-2-enoyl-ACP + H2O | cytosol | - | unknown gene | -
12-methyl-trans-tetra-dec-2-enoyl-ACPNAD+ oxidoreductase (A-specific) | 12-methyl-trans-tetra-dec-2-enoyl-ACP + H+ + NADH -> 12-methyl-tetra-decanoyl-ACP + NAD+ | cytosol | - | g.27062.CDS.2095 | -
12-methyl-tetra-decanoyl-ACPmalonyl-[acyl-carrier-protein] C-acyltransferase (decarboxylating) | 12-methyl-tetra-decanoyl-ACP + H+ + Malonyl-[acyl-carrier protein] -> 14-methyl-3-oxo-hexa-decanoyl-ACP + acyl carrier protein + CO2 | cytosol | - | g.27062.CDS.1775 and g.27062.CDS.1626 | -
14-methyl-3-oxo-hexa-decanoyl-ACPNADP+ oxidoreductase | 14-methyl-3-oxo-hexa-decanoyl-ACP + H+ + NADPH <-> 14-methyl-3-hydroxy-hexa-decanoyl-ACP + NADP+ | cytosol | - | g.27062.CDS.2772 or g.27062.CDS.2869 or g.27062.CDS.1360 or g.27062.CDS.1032 or g.27062.CDS.2746 or g.27062.CDS.3073 | -
14-methyl-3-hydroxy-hexa-decanoyl-ACP hydro-lyase | 14-methyl-3-hydroxy-hexa-decanoyl-ACP -> 14-methyl-trans-hexa-dec-2-enoyl-ACP + H2O | cytosol | - | unknown gene | -
14-methyl-trans-hexa-dec-2-enoyl-ACPNAD+ oxidoreductase (A-specific) | 14-methyl-trans-hexa-dec-2-enoyl-ACP + H+ + NADH -> 14-methyl-hexa-decanoyl-ACP + NAD+ | cytosol | - | g.27062.CDS.2095 | -
10-methyl-trans-undec-2-enoyl-ACPNAD+ oxidoreductase (A-specific) | 10-methyl-trans-undec-2-enoyl-ACP + H+ + NADH -> 10-methyl-undecanoyl-ACP + NAD+ | cytosol | - | g.27062.CDS.2095 | -
10-methyl-undecanoyl-ACPmalonyl-[acyl-carrier-protein] C-acyltransferase (decarboxylating) | 10-methyl-undecanoyl-ACP + H+ + Malonyl-[acyl-carrier protein] -> 12-methyl-3-oxo-tridecanoyl-ACP + acyl carrier protein + CO2 | cytosol | - | g.27062.CDS.1775 and g.27062.CDS.1626 | -
12-methyl-3-oxo-tridecanoyl-ACPNADP+ oxidoreductase | 12-methyl-3-oxo-tridecanoyl-ACP + H+ + NADPH <-> 12-methyl-3-hydroxy-tridecanoyl-ACP + NADP+ | cytosol | - | g.27062.CDS.1032 or g.27062.CDS.3073 or g.27062.CDS.2746 or g.27062.CDS.2772 or g.27062.CDS.2869 or g.27062.CDS.1360 | -
12-methyl-trans-tridec-2-enoyl-ACPNAD+ oxidoreductase (A-specific) | 12-methyl-trans-tridec-2-enoyl-ACP + H+ + NADH -> 12-methyl-tridecanoyl-ACP + NAD+ | cytosol | - | g.27062.CDS.2095 | -
12-methyl-tridecanoyl-ACPmalonyl-[acyl-carrier-protein] C-acyltransferase (decarboxylating) | 12-methyl-tridecanoyl-ACP + H+ + Malonyl-[acyl-carrier protein] -> 14-methyl-3-oxo-pentadecanoyl-ACP + acyl carrier protein + CO2 | cytosol | - | g.27062.CDS.1775 and g.27062.CDS.1626 | -
14-methyl-3-oxo-pentadecanoyl-ACPNADP+ oxidoreductase | 14-methyl-3-oxo-pentadecanoyl-ACP + H+ + NADPH <-> 14-methyl-3-hydroxy-pentadecanoyl-ACP + NADP+ | cytosol | - | g.27062.CDS.2772 or g.27062.CDS.2869 or g.27062.CDS.1360 or g.27062.CDS.1032 or g.27062.CDS.2746 or g.27062.CDS.3073 | -
14-methyl-trans-pentadec-2-enoyl-ACPNAD+ oxidoreductase (A-specific) | 14-methyl-trans-pentadec-2-enoyl-ACP + H+ + NADH -> 14-methyl-pentadecanoyl-ACP + NAD+ | cytosol | - | g.27062.CDS.2095 | -
4-methyl-trans-pent-2-enoyl-ACPNAD+ oxidoreductase (A-specific) | 4-methyl-trans-pent-2-enoyl-ACP + H+ + NADH -> 4-methyl-pentanoyl-ACP + NAD+ | cytosol | - | g.27062.CDS.2095 | -
4-methyl-pentanoyl-ACPmalonyl-[acyl-carrier-protein] C-acyltransferase (decarboxylating) | 4-methyl-pentanoyl-ACP + H+ + Malonyl-[acyl-carrier protein] -> 6-methyl-3-oxo-heptanoyl-ACP + acyl carrier protein + CO2 | cytosol | - | g.27062.CDS.1775 and g.27062.CDS.1626 | -
6-methyl-3-oxo-heptanoyl-ACPNADP+ oxidoreductase | 6-methyl-3-oxo-heptanoyl-ACP + H+ + NADPH <-> 6-methyl-3-hydroxy-heptanoyl-ACP + NADP+ | cytosol | - | g.27062.CDS.2869 or g.27062.CDS.2772 or g.27062.CDS.1360 or g.27062.CDS.1032 or g.27062.CDS.3073 or g.27062.CDS.2746 | -
6-methyl-trans-hept-2-enoyl-ACPNAD+ oxidoreductase (A-specific) | 6-methyl-trans-hept-2-enoyl-ACP + H+ + NADH -> 6-methyl-heptanoyl-ACP + NAD+ | cytosol | - | g.27062.CDS.2095 | -
6-methyl-heptanoyl-ACPmalonyl-[acyl-carrier-protein] C-acyltransferase (decarboxylating) | 6-methyl-heptanoyl-ACP + H+ + Malonyl-[acyl-carrier protein] -> 8-methyl-3-oxo-nonanoyl-ACP + acyl carrier protein + CO2 | cytosol | - | g.27062.CDS.1626 and g.27062.CDS.1775 | -
8-methyl-3-oxo-nonanoyl-ACPNADP+ oxidoreductase | 8-methyl-3-oxo-nonanoyl-ACP + H+ + NADPH <-> 8-methyl-3-hydroxy-nonanoyl-ACP + NADP+ | cytosol | - | g.27062.CDS.2772 or g.27062.CDS.2869 or g.27062.CDS.1360 or g.27062.CDS.1032 or g.27062.CDS.2746 or g.27062.CDS.3073 | -
8-methyl-trans-non-2-enoyl-ACPNAD+ oxidoreductase (A-specific) | 8-methyl-trans-non-2-enoyl-ACP + H+ + NADH -> 8-methyl-nonanoyl-ACP + NAD+ | cytosol | - | g.27062.CDS.2095 | -
8-methyl-nonanoyl-ACPmalonyl-[acyl-carrier-protein] C-acyltransferase (decarboxylating) | 8-methyl-nonanoyl-ACP + H+ + Malonyl-[acyl-carrier protein] -> 10-methyl-3-oxo-undecanoyl-ACP + acyl carrier protein + CO2 | cytosol | - | g.27062.CDS.1775 and g.27062.CDS.1626 | -
10-methyl-3-oxo-undecanoyl-ACPNADP+ oxidoreductase | 10-methyl-3-oxo-undecanoyl-ACP + H+ + NADPH <-> 10-methyl-3-hydroxy-undecanoyl-ACP + NADP+ | cytosol | - | g.27062.CDS.1360 or g.27062.CDS.2772 or g.27062.CDS.2869 or g.27062.CDS.3073 or g.27062.CDS.2746 or g.27062.CDS.1032 | -
3-hydroxyacyl-CoA dehydratase (3-hydroxyisobutyryl-CoA) | 2-Methylprop-2-enoyl-CoA + H2O -> (S)-3-Hydroxyisobutyryl-CoA | cytosol | 4.2.1.17 | g.27062.CDS.3019 or g.27062.CDS.4133 | -
2-Methylprop-2-enoyl-CoA (2-Methylbut-2-enoyl-CoA) | 2-methylcrotonoyl-CoA(4-) + H2O <-> (2S,3S)-3-hydroxy-2-methylbutanoyl-CoA(4-) | cytosol | - | g.27062.CDS.4133 or g.27062.CDS.3019 | -
3-hydroxyacyl-CoA dehydrogenase (2-Methylacetoacetyl-CoA) | (2S,3S)-3-hydroxy-2-methylbutanoyl-CoA(4-) + NAD+ <-> 2-methylacetoacetyl-CoA(4-) + H+ + NADH | cytosol | 1.1.1.178, 1.1.1.35 | ((g.27062.CDS.4133 or g.27062.CDS.3019) and unknown gene) or (g.27062.CDS.4133 or g.27062.CDS.3019) | -
fatty-acid--CoA ligase (tetradecanoate) | ATP + CoA + tetradecanoate (n-C14:0) <-> AMP + Diphosphate + Tetradecanoyl-CoA (n-C14:0CoA) | cytosol | - | g.27062.CDS.2671 | -
fatty-acid--CoA ligase (hexadecanoate) | ATP + CoA + Hexadecanoate (n-C16:0) <-> AMP + Palmitoyl-CoA (n-C16:0CoA) + Diphosphate | cytosol | 6.2.1.3 | g.27062.CDS.2671 | -
Fatty-Acid- Coenzyme A Ligase (Hexadecenoate) | ATP + CoA + Hexadecenoate (n-C16:1) <-> AMP + Hexadecenoyl-CoA (n-C16:1CoA) + Diphosphate | cytosol | - | g.27062.CDS.2671 | -
fatty-acid--CoA ligase (octadecanoate) | ATP + CoA + octadecanoate (n-C18:0) <-> AMP + Diphosphate + Stearoyl-CoA (n-C18:0CoA) | cytosol | 6.2.1.3 | g.27062.CDS.2671 | -
fatty-acid--CoA ligase (octadecenoate) | ATP + CoA + octadecenoate (n-C18:1) <-> AMP + Octadecenoyl-CoA (n-C18:1CoA) + Diphosphate | cytosol | - | g.27062.CDS.2671 | -
fatty-acid--CoA ligase (ANTEISO15) | ATP + CoA + Fatty acid (Anteiso-C15:0) <-> fa4coa,Anteiso-C15:0 CoA Anteisopentadecanoyl-CoA + AMP + Diphosphate | cytosol | - | g.27062.CDS.2671 | -
fatty-acid--CoA ligase (ANTEISO17) | ATP + CoA + Fatty acid (Anteiso-C17:0) <-> fa12coa,Anteiso-C17:0 CoA Anteisoheptadecanoyl-CoA + AMP + Diphosphate | cytosol | - | g.27062.CDS.2671 | -
fatty-acid--CoA ligase (ISO14) | ATP + CoA + Fatty acid (Iso-C14:0) <-> AMP + fa1coa,Iso-C14:0 CoA Isotetradecanoyl-CoA + Diphosphate | cytosol | - | g.27062.CDS.2671 | -
fatty-acid--CoA ligase (ISO15) | ATP + CoA + Fatty acid (Iso-C15:0) <-> AMP + fa3coa,Iso-C15:0 CoA Isopentadecanoyl-CoA + Diphosphate | cytosol | - | g.27062.CDS.2671 | -
fatty-acid--CoA ligase (ISO16) | ATP + CoA + Fatty acid (iso-C16:0) <-> AMP + fa6coa,Iso-C16:0 CoA Isohexadecanoyl-CoA + Diphosphate | cytosol | - | g.27062.CDS.2671 | -
fatty-acid--CoA ligase (ISO17) | ATP + CoA + Fatty acid (Iso-C17:0) <-> AMP + fa11coa, Iso-C17:0 CoA Isoheptadecanoyl-CoA + Diphosphate | cytosol | - | g.27062.CDS.2671 | -
3-hydroxyacyl-CoA dehydrogenase (acetoacetyl-CoA) | Acetoacetyl-CoA + H+ + NADH <-> (S)-3-hydroxybutanoyl-CoA(4-) + NAD+ | cytosol | 1.1.1.35 | ((g.27062.CDS.4133 or g.27062.CDS.3019) and unknown gene) or (g.27062.CDS.4133 or g.27062.CDS.3019) | -
3-hydroxyacyl-CoA dehydratase (3-hydroxybutanoyl-CoA) | (S)-3-hydroxybutanoyl-CoA(4-) <-> crotonoyl-CoA(4-) + H2O | cytosol | 4.2.1.150, 4.2.1.17, 4.2.1.55 | g.27062.CDS.3019 or g.27062.CDS.4133 | -
3-hydroxyacyl-CoA dehydrogenase (3-oxohexanoyl-CoA) | 3-Oxohexanoyl-CoA + H+ + NADH <-> (S)-3-Hydroxyhexanoyl-CoA + NAD+ | cytosol | 1.1.1.211, 1.1.1.35 | ((g.27062.CDS.3019 or g.27062.CDS.4133) and unknown gene) or (g.27062.CDS.3019 or g.27062.CDS.4133) | -
3-hydroxyacyl-CoA dehydrogenase (3-oxooctanoyl-CoA) | 3-Oxooctanoyl-CoA + H+ + NADH <-> (S)-3-Hydroxyoctanoyl-CoA + NAD+ | cytosol | 1.1.1.211, 1.1.1.35 | ((g.27062.CDS.4133 or g.27062.CDS.3019) and unknown gene) or (g.27062.CDS.4133 or g.27062.CDS.3019) | -
3-hydroxyacyl-CoA dehydratase (3-hydroxyoctanoyl-CoA) | (S)-3-Hydroxyoctanoyl-CoA <-> H2O + trans-Oct-2-enoyl-CoA | cytosol | 4.2.1.17, 4.2.1.74 | g.27062.CDS.3019 or g.27062.CDS.4133 | -
3-hydroxyacyl-CoA dehydrogenase (3-oxodecanoyl-CoA) | 3-Oxodecanoyl-CoA + H+ + NADH <-> (S)-3-Hydroxydecanoyl-CoA + NAD+ | cytosol | 1.1.1.211, 1.1.1.35 | (unknown gene and (g.27062.CDS.4133 or g.27062.CDS.3019)) or (g.27062.CDS.3019 or g.27062.CDS.4133) | -
3-hydroxyacyl-CoA dehydratase (3-hydroxydecanoyl-CoA) | (S)-3-Hydroxydecanoyl-CoA <-> trans-Dec-2-enoyl-CoA + H2O | cytosol | 4.2.1.17, 4.2.1.74 | g.27062.CDS.4133 or g.27062.CDS.3019 | -
3-hydroxyacyl-CoA dehydrogenase (3-oxododecanoyl-CoA) | 3-Oxododecanoyl-CoA + H+ + NADH <-> (S)-3-Hydroxydodecanoyl-CoA + NAD+ | cytosol | 1.1.1.211, 1.1.1.35 | ((g.27062.CDS.4133 or g.27062.CDS.3019) and unknown gene) or (g.27062.CDS.4133 or g.27062.CDS.3019) | -
3-hydroxyacyl-CoA dehydratase (3-hydroxydodecanoyl-CoA) | (S)-3-Hydroxydodecanoyl-CoA <-> trans-Dodec-2-enoyl-CoA + H2O | cytosol | 4.2.1.17, 4.2.1.74 | g.27062.CDS.4133 or g.27062.CDS.3019 | -
3-hydroxyacyl-CoA dehydrogenase (3-oxotetradecanoyl-CoA) | 3-Oxotetradecanoyl-CoA + H+ + NADH <-> (S)-3-Hydroxytetradecanoyl-CoA + NAD+ | cytosol | 1.1.1.211, 1.1.1.35 | ((g.27062.CDS.3019 or g.27062.CDS.4133) and unknown gene) or (g.27062.CDS.4133 or g.27062.CDS.3019) | -
3-hydroxyacyl-CoA dehydratase (3-hydroxytetradecanoyl-CoA) | (S)-3-Hydroxytetradecanoyl-CoA <-> H2O + trans-Tetradec-2-enoyl-CoA | cytosol | 4.2.1.17, 4.2.1.74 | g.27062.CDS.3019 or g.27062.CDS.4133 | -
3-hydroxyacyl-CoA dehydrogenase (3-oxohexadecanoyl-CoA) | 3-oxopalmitoyl-CoA(4-) + H+ + NADH <-> (S)-3-Hydroxyhexadecanoyl-CoA + NAD+ | cytosol | 1.1.1.211, 1.1.1.35 | ((g.27062.CDS.3019 or g.27062.CDS.4133) and unknown gene) or (g.27062.CDS.4133 or g.27062.CDS.3019) | -
3-hydroxyacyl-CoA dehydratase (3-hydroxyhexadecanoyl-CoA) | (S)-3-Hydroxyhexadecanoyl-CoA <-> H2O + trans-Hexadec-2-enoyl-CoA | cytosol | 4.2.1.17, 4.2.1.74 | g.27062.CDS.4133 or g.27062.CDS.3019 | -
3-hydroxyadipyl-CoA dehydrogenase (NADH) | (3S)-3-Hydroxyadipyl-CoA + NAD+ -> H+ + NADH + 3-Oxoadipyl-CoA | cytosol | 1.1.1.157, 1.1.1.35 | (unknown gene and (g.27062.CDS.4133 or g.27062.CDS.3019)) or (g.27062.CDS.3019 or g.27062.CDS.4133) | -
beta-ketoacyl-ACP synthase | Acetyl-ACP + H+ + Malonyl-[acyl-carrier protein] -> acyl carrier protein + Acetoacetyl-ACP + CO2 | cytosol | 2.3.1.-, 2.3.1.179, 2.3.1.180 | (g.27062.CDS.1775 and g.27062.CDS.1626) or g.27062.CDS.3714 | -
3-oxoacyl-[acyl-carrier-protein] reductase (n-C4:0) | Acetoacetyl-ACP + H+ + NADPH <-> (3R)-3-Hydroxyacyl-[acyl-carrier protein] + NADP+ | cytosol | 1.1.1.100 | g.27062.CDS.1360 or g.27062.CDS.2772 or g.27062.CDS.2869 or g.27062.CDS.3073 or g.27062.CDS.2746 or g.27062.CDS.1032 | -
3-hydroxyacyl-[acyl-carrier-protein] dehydratase (n-C4:0) | (3R)-3-Hydroxyacyl-[acyl-carrier protein] -> But-2-enoyl-[acyl-carrier protein] + H2O | cytosol | 4.2.1.58 | g.27062.CDS.1004 | -
enoyl-[acyl-carrier-protein] reductase (NADH) (n-C4:0) | But-2-enoyl-[acyl-carrier protein] + H+ + NADH -> Butyryl-ACP (n-C4:0ACP) + NAD+ | cytosol | 2.3.1.- | g.27062.CDS.2095 | -
3-oxoacyl-[acyl-carrier-protein] synthase (n-C6:0) | Butyryl-ACP (n-C4:0ACP) + H+ + Malonyl-[acyl-carrier protein] -> 3-Oxohexanoyl-[acyl-carrier protein] + acyl carrier protein + CO2 | cytosol | 2.3.1.86 | (g.27062.CDS.1775 and g.27062.CDS.1626) or g.27062.CDS.3714 | -
3-oxoacyl-[acyl-carrier-protein] reductase (n-C6:0) | 3-Oxohexanoyl-[acyl-carrier protein] + H+ + NADPH <-> (R)-3-Hydroxyhexanoyl-[acyl-carrier protein] + NADP+ | cytosol | 1.1.1.100, 2.3.1.-, 2.3.1.85 | g.27062.CDS.1032 or g.27062.CDS.2746 or g.27062.CDS.3073 or g.27062.CDS.2772 or g.27062.CDS.2869 or g.27062.CDS.1360 | -
3-hydroxyacyl-[acyl-carrier-protein] dehydratase (n-C6:0) | (R)-3-Hydroxyhexanoyl-[acyl-carrier protein] -> H2O + trans-Hex-2-enoyl-[acyl-carrier protein] | cytosol | 2.3.1.-, 2.3.1.85, 2.3.1.86 | g.27062.CDS.1004 | -
enoyl-[acyl-carrier-protein] reductase (NADH) (n-C6:0) | H+ + NADH + trans-Hex-2-enoyl-[acyl-carrier protein] -> Hexanoyl-ACP (n-C6:0ACP) + NAD+ | cytosol | 2.3.1.- | g.27062.CDS.2095 | -
3-oxoacyl-[acyl-carrier-protein] synthase (n-C8:0) | H+ + Hexanoyl-ACP (n-C6:0ACP) + Malonyl-[acyl-carrier protein] -> 3-Oxooctanoyl-[acyl-carrier protein] + acyl carrier protein + CO2 | cytosol | 2.3.1.86 | (g.27062.CDS.1626 and g.27062.CDS.1775) or g.27062.CDS.3714 | -
3-oxoacyl-[acyl-carrier-protein] reductase (n-C8:0) | 3-Oxooctanoyl-[acyl-carrier protein] + H+ + NADPH <-> (R)-3-Hydroxyoctanoyl-[acyl-carrier protein] + NADP+ | cytosol | 1.1.1.100, 2.3.1.-, 2.3.1.85 | g.27062.CDS.1032 or g.27062.CDS.3073 or g.27062.CDS.2746 or g.27062.CDS.2772 or g.27062.CDS.2869 or g.27062.CDS.1360 | -
3-hydroxyacyl-[acyl-carrier-protein] dehydratase (n-C8:0) | (R)-3-Hydroxyoctanoyl-[acyl-carrier protein] -> H2O + trans-Oct-2-enoyl-[acyl-carrier protein] | cytosol | 2.3.1.-, 2.3.1.85, 2.3.1.86 | g.27062.CDS.1004 | -
enoyl-[acyl-carrier-protein] reductase (NADH) (n-C8:0) | H+ + NADH + trans-Oct-2-enoyl-[acyl-carrier protein] -> NAD+ + Octanoyl-ACP (n-C8:0ACP) | cytosol | 2.3.1.- | g.27062.CDS.2095 | -
3-oxoacyl-[acyl-carrier-protein] synthase (n-C10:0) | H+ + Malonyl-[acyl-carrier protein] + Octanoyl-ACP (n-C8:0ACP) -> 3-Oxodecanoyl-[acyl-carrier protein] + acyl carrier protein + CO2 | cytosol | 2.3.1.86 | (g.27062.CDS.1626 and g.27062.CDS.1775) or g.27062.CDS.3714 | -
3-oxoacyl-[acyl-carrier-protein] reductase (n-C10:0) | 3-Oxodecanoyl-[acyl-carrier protein] + H+ + NADPH <-> (R)-3-Hydroxydecanoyl-[acyl-carrier protein] + NADP+ | cytosol | 1.1.1.100, 2.3.1.-, 2.3.1.85 | g.27062.CDS.1032 or g.27062.CDS.3073 or g.27062.CDS.2746 or g.27062.CDS.2772 or g.27062.CDS.2869 or g.27062.CDS.1360 | -
3-hydroxyacyl-[acyl-carrier-protein] dehydratase (n-C10:0) | (R)-3-Hydroxydecanoyl-[acyl-carrier protein] -> H2O + trans-Dec-2-enoyl-[acyl-carrier protein] | cytosol | 2.3.1.-, 2.3.1.85, 2.3.1.86 | g.27062.CDS.1004 or g.27062.CDS.1004 | -
enoyl-[acyl-carrier-protein] reductase (NADH) (n-C10:0) | H+ + NADH + trans-Dec-2-enoyl-[acyl-carrier protein] -> Decanoyl-ACP (n-C10:0ACP) + NAD+ | cytosol | 2.3.1.- | g.27062.CDS.2095 | -
3-oxoacyl-[acyl-carrier-protein] synthase (n-C12:0) | Decanoyl-ACP (n-C10:0ACP) + H+ + Malonyl-[acyl-carrier protein] -> 3-Oxododecanoyl-[acyl-carrier protein] + acyl carrier protein + CO2 | cytosol | 2.3.1.86 | (g.27062.CDS.1775 and g.27062.CDS.1626) or g.27062.CDS.3714 | -
3-oxoacyl-[acyl-carrier-protein] reductase (n-C12:0) | 3-Oxododecanoyl-[acyl-carrier protein] + H+ + NADPH <-> (R)-3-Hydroxydodecanoyl-[acyl-carrier protein] + NADP+ | cytosol | 1.1.1.100, 2.3.1.-, 2.3.1.85 | g.27062.CDS.1360 or g.27062.CDS.2869 or g.27062.CDS.2772 or g.27062.CDS.2746 or g.27062.CDS.3073 or g.27062.CDS.1032 | -
3-hydroxyacyl-[acyl-carrier-protein] dehydratase (n-C12:0) | (R)-3-Hydroxydodecanoyl-[acyl-carrier protein] -> H2O + trans-Dodec-2-enoyl-[acyl-carrier protein] | cytosol | 2.3.1.-, 2.3.1.85, 2.3.1.86 | g.27062.CDS.1004 or g.27062.CDS.1004 | -
enoyl-[acyl-carrier-protein] reductase (NADH) (n-C12:0) | H+ + NADH + trans-Dodec-2-enoyl-[acyl-carrier protein] -> Dodecanoyl-ACP (n-C12:0ACP) + NAD+ | cytosol | 2.3.1.- | g.27062.CDS.2095 | -

Subsystem: Fatty acid synthesis